Peptide metabolism in Parabacteroides sp D25
Subsystem of AGORA2 Parabacteroides sp D25, a genome-scale metabolic model of Parabacteroides sp D25, version 2.01. It holds 18 reactions and 6 genes.
Reactions are grouped by the subsystem they have in other AGORA2 strains.

reaction | equation | compartment | EC | gene rule | PMID
Hydrolysis of L-alanyl-L-aspartate | L-alanyl-L-aspartate + H2O <=> L-alanine + L-aspartate | cytoplasm | 3.4.11.23 | HMPREF0999_RS07285 or HMPREF0999_RS03870 or HMPREF0999_RS02930 or HMPREF0999_RS16925 or HMPREF0999_RS08770 or HMPREF0999_RS00165 or HMPREF0999_RS00165 | -
Hydrolysis of L-alanyl-L-glutamine | L-alanyl-L-glutamine + H2O <=> L-alanine + L-glutamine | cytoplasm | 3.4.11.23 | HMPREF0999_RS03870 or HMPREF0999_RS07285 or HMPREF0999_RS02930 or HMPREF0999_RS16925 or HMPREF0999_RS08770 or HMPREF0999_RS00165 or HMPREF0999_RS00165 | -
Hydrolysis of L-alanyl-L-glutamate | L-alanyl-L-glutamate + H2O <=> L-alanine + L-glutamate | cytoplasm | 3.4.11.23 | HMPREF0999_RS03870 or HMPREF0999_RS07285 or HMPREF0999_RS02930 or HMPREF0999_RS16925 or HMPREF0999_RS08770 or HMPREF0999_RS00165 or HMPREF0999_RS00165 | -
Hydrolysis of L-alanylglycine | L-alanylglycine + H2O <=> L-alanine + Glycine | cytoplasm | 3.4.11.23 | HMPREF0999_RS07285 or HMPREF0999_RS03870 or HMPREF0999_RS02930 or HMPREF0999_RS08770 or HMPREF0999_RS16925 or HMPREF0999_RS00165 or HMPREF0999_RS00165 | -
Hydrolysis of L-alanyl-L-histidine | L-alanyl-L-histidine + H2O <=> L-alanine + L-histidine | cytoplasm | 3.4.11.23 | HMPREF0999_RS07285 or HMPREF0999_RS03870 or HMPREF0999_RS02930 or HMPREF0999_RS16925 or HMPREF0999_RS08770 or HMPREF0999_RS00165 or HMPREF0999_RS00165 | -
Hydrolysis of L-alanyl-L-leucine | L-alanyl-L-leucine + H2O <=> L-alanine + L-leucine | cytoplasm | 3.4.11.23 | HMPREF0999_RS03870 or HMPREF0999_RS07285 or HMPREF0999_RS02930 or HMPREF0999_RS08770 or HMPREF0999_RS16925 or HMPREF0999_RS00165 or HMPREF0999_RS00165 | -
Hydrolysis of L-alanyl-L-threonine | L-alanyl-L-threonine + H2O <=> L-alanine + L-threonine | cytoplasm | 3.4.11.23 | HMPREF0999_RS03870 or HMPREF0999_RS07285 or HMPREF0999_RS02930 or HMPREF0999_RS08770 or HMPREF0999_RS16925 or HMPREF0999_RS00165 or HMPREF0999_RS00165 | -
Hydrolysis of L-methionyl-L-alanine | H2O + L-methionyl-L-alanine <=> L-alanine + L-methionine | cytoplasm | 3.4.11.23 | HMPREF0999_RS07285 or HMPREF0999_RS03870 or HMPREF0999_RS02930 or HMPREF0999_RS16925 or HMPREF0999_RS08770 or HMPREF0999_RS00165 or HMPREF0999_RS00165 | -
Hydrolysis of Glycyl-L-methionine | Glycyl-L-methionine + H2O <=> Glycine + L-methionine | cytoplasm | 3.4.11.23 | HMPREF0999_RS03870 or HMPREF0999_RS07285 or HMPREF0999_RS02930 or HMPREF0999_RS08770 or HMPREF0999_RS16925 or HMPREF0999_RS00165 or HMPREF0999_RS00165 | -
Hydrolysis of Glycyl-L-asparagine | Glycyl-L-asparagine + H2O <=> L-asparagine + Glycine | cytoplasm | 3.4.11.23 | HMPREF0999_RS07285 or HMPREF0999_RS03870 or HMPREF0999_RS02930 or HMPREF0999_RS16925 or HMPREF0999_RS08770 or HMPREF0999_RS00165 or HMPREF0999_RS00165 | -
Hydrolysis of Glycyl-L-aspartate | Glycyl-L-aspartate + H2O <=> L-aspartate + Glycine | cytoplasm | 3.4.11.23 | HMPREF0999_RS07285 or HMPREF0999_RS03870 or HMPREF0999_RS02930 or HMPREF0999_RS08770 or HMPREF0999_RS16925 or HMPREF0999_RS00165 or HMPREF0999_RS00165 | -
Hydrolysis of Glycyl-L-glutamine | Glycyl-L-glutamine + H2O <=> L-glutamine + Glycine | cytoplasm | 3.4.11.23 | HMPREF0999_RS03870 or HMPREF0999_RS07285 or HMPREF0999_RS02930 or HMPREF0999_RS08770 or HMPREF0999_RS16925 or HMPREF0999_RS00165 or HMPREF0999_RS00165 | -
Hydrolysis of Glycyl-L-glutamate | Glycyl-L-glutamate + H2O <=> L-glutamate + Glycine | cytoplasm | 3.4.11.23 | HMPREF0999_RS07285 or HMPREF0999_RS03870 or HMPREF0999_RS02930 or HMPREF0999_RS08770 or HMPREF0999_RS16925 or HMPREF0999_RS00165 or HMPREF0999_RS00165 | -
Hydrolysis of Glycylleucine | Glycylleucine + H2O <=> Glycine + L-leucine | cytoplasm | 3.4.11.2 | HMPREF0999_RS07285 or HMPREF0999_RS03870 or HMPREF0999_RS02930 or HMPREF0999_RS16925 or HMPREF0999_RS08770 or HMPREF0999_RS00165 or HMPREF0999_RS00165 | -
Hydrolysis of Glycylphenylalanine | Glycylphenylalanine + H2O <=> Glycine + L-phenylalanine | cytoplasm | 3.4.11.2 | HMPREF0999_RS03870 or HMPREF0999_RS07285 or HMPREF0999_RS02930 or HMPREF0999_RS16925 or HMPREF0999_RS08770 or HMPREF0999_RS00165 or HMPREF0999_RS00165 | -
Hydrolysis of Prolylglycine | Glycylproline + H2O <=> Glycine + L-proline | cytoplasm | 3.4.13.18 | HMPREF0999_RS07285 or HMPREF0999_RS03870 or HMPREF0999_RS02930 or HMPREF0999_RS08770 or HMPREF0999_RS16925 or HMPREF0999_RS00165 or HMPREF0999_RS00165 | -
Hydrolysis of Glycyl-L-tyrosine | Glycyl-L-tyrosine + H2O <=> Glycine + L-tyrosine | cytoplasm | 3.4.11.23 | HMPREF0999_RS03870 or HMPREF0999_RS07285 or HMPREF0999_RS02930 or HMPREF0999_RS16925 or HMPREF0999_RS08770 or HMPREF0999_RS00165 or HMPREF0999_RS00165 | -
Gly-Cys aminopeptidase | Gly-Cys + H2O => L-cysteine + Glycine | cytoplasm | - | HMPREF0999_RS03870 or HMPREF0999_RS07285 or HMPREF0999_RS02930 or HMPREF0999_RS08770 or HMPREF0999_RS16925 or HMPREF0999_RS00165 or HMPREF0999_RS00165 | -

Genes: HMPREF0999_RS07285, HMPREF0999_RS03870, HMPREF0999_RS02930, HMPREF0999_RS16925, HMPREF0999_RS08770, HMPREF0999_RS00165